Cardiolipin Biosynthesis CL(8:0/13:0/a-13:0/17:0) (SMP0228655)

Organism: Homo sapiens
Category: Metabolite Pathway / Metabolic

Summary:
Cardiolipin (CL) is an important component of the inner mitochondrial membrane where it constitutes about 20% of the total lipid composition. It is essential for the optimal function of numerous enzymes that are involved in mitochondrial energy metabolism (Wikipedia). Cardiolipin biosynthesis occurs mainly in the mitochondria, but there also exists an alternative synthesis route for CDP-diacylglycerol that takes place in the endoplasmic reticulum. This second route may supplement this pathway. All membrane-localized enzymes are coloured dark green in the image. First, dihydroxyacetone phosphate (or glycerone phosphate) from glycolysis is used by the cytosolic enzyme glycerol-3-phosphate dehydrogenase [NAD(+)] to synthesize sn-glycerol 3-phosphate. Second, the mitochondrial outer membrane enzyme glycerol-3-phosphate acyltransferase esterifies an acyl-group to the sn-1 position of sn-glycerol 3-phosphate to form 1-acyl-sn-glycerol 3-phosphate (lysophosphatidic acid or LPA). Third, the enzyme 1-acyl-sn-glycerol-3-phosphate acyltransferase converts LPA into phosphatidic acid (PA or 1,2-diacyl-sn-glycerol 3-phosphate) by esterifying an acyl-group to the sn-2 position of the glycerol backbone. PA is then transferred to the inner mitochondrial membrane to continue cardiolipin synthesis. Fourth, magnesium-dependent phosphatidate cytidylyltransferase catalyzes the conversion of PA into CDP-diacylglycerol. Fifth, CDP-diacylglycerol--glycerol-3-phosphate 3-phosphatidyltransferase synthesizes phosphatidylglycerophosphate (PGP). Sixth, phosphatidylglycerophosphatase and protein-tyrosine phosphatase dephosphorylates PGP to form phosphatidylglycerol (PG). Last, cardiolipin synthase catalyzes the synthesis of cardiolipin by transferring a phosphatidyl group from a second CDP-diacylglycerol to PG. It requires a divalent metal cation cofactor.

Reactions among these elements:
1. Dihydroxyacetone phosphate + NADH => Glycerol 3-phosphate + NAD; catalysed by Glycerol-3-phosphate dehydrogenase [NAD(+)], cytoplasmic (GPD1)
2. Octanoyl-CoA + Glycerol 3-phosphate => Coenzyme A + LysoPA(8:0/0:0); catalysed by Glycerol-3-phosphate acyltransferase (GPAM)
3. LysoPA(8:0/0:0) + Tridecanoyl-CoA => Coenzyme A + PA(8:0/13:0); catalysed by 1-Acyl-sn-glycerol-3-phosphate acyltransferase epsilon

Proteins:
Glycerol-3-phosphate dehydrogenase [NAD(+)], cytoplasmic (GPD1, P21695); 1-Acyl-sn-glycerol-3-phosphate acyltransferase epsilon (AGPAT5, Q9NUQ2); Phosphatidate cytidylyltransferase 2 (CDS2, O95674); CDP-diacylglycerol--glycerol-3-phosphate 3-phosphatidyltransferase, mitochondrial (PGS1, Q32NB8); Phosphatidylglycerophosphatase and protein-tyrosine phosphatase 1 (PTPMT1, Q8WUK0); Cardiolipin synthase (CRLS1, Q9UJA2); Glycerol-3-phosphate acyltransferase

Genes in the diagram:
GPAM

Metabolites:
Coenzyme A; Cytidine monophosphate; Cytidine triphosphate; Dihydroxyacetone phosphate; Glycerol 3-phosphate; Hydrogen Ion; LysoPA(8:0/0:0); NAD; NADH; Octanoyl-CoA; PA(8:0/13:0); PG(16:0/16:0); Phosphate; Pyrophosphate; Tridecanoyl-CoA; Water

References:
PMID 16678169, PMID 21173190, PMID 22409430, PMID 18238778, PMID 16460752, PMID 24549054, PMID 7772607, PMID 14702039, PMID 17974005